Metabolic pathways - Fervidobacterium nodosum (part 3 of 4)
KEGG pathway fno01100
Organism: Fervidobacterium nodosum (Prokaryotes > Bacteria > Thermotogota > Fervidobacterium)
Projected from a reference pathway through KEGG orthologs, so not all of it need apply to this organism.

[Further reactions]
- 5'-Methylthioadenosine <=> S-Methyl-5-thio-D-ribose 1-phosphate. 5'-Methylthioadenosine + Orthophosphate <=> Adenine + S-Methyl-5-thio-D-ribose 1-phosphate (R01402, EC 2.4.2.28). Catalysed by purine-nucleoside/S-methyl-5'-thioadenosine phosphorylase / adenosine deaminase: Fnod_0213.
- S-Methyl-5-thio-D-ribose 1-phosphate <=> S-Methyl-5-thio-D-ribulose 1-phosphate (R04420, EC 5.3.1.23). Catalysed by methylthioribose-1-phosphate isomerase: Fnod_1519.
- (S)-3-Methyl-2-oxopentanoic acid <=> L-Isoleucine. L-Isoleucine + 2-Oxoglutarate <=> (S)-3-Methyl-2-oxopentanoic acid + L-Glutamate (R02199, EC 2.6.1.42). Catalysed by branched-chain amino acid aminotransferase: Fnod_0968.
- CTP + D-Ribitol 5-phosphate <=> CDP-ribitol. CTP + D-Ribitol 5-phosphate <=> Diphosphate + CDP-ribitol (R02921, EC 2.7.7.40). Catalysed by D-ribitol-5-phosphate cytidylyltransferase: Fnod_0183.
- L-2-Aminoadipate <=> 2-Oxoadipate. L-2-Aminoadipate + 2-Oxoglutarate <=> 2-Oxoadipate + L-Glutamate (R01939, EC 2.6.1.39). Catalysed by 2-aminoadipate transaminase: Fnod_0105.
- L-Histidinol phosphate <=> L-Histidinol. L-Histidinol phosphate + H2O <=> L-Histidinol + Orthophosphate (R03013, EC 3.1.3.15). Catalysed by histidinol-phosphatase (PHP family): Fnod_0198.
- Hydroxypyruvate <=> D-Glycerate. D-Glycerate + NAD+ <=> Hydroxypyruvate + NADH + H+ (R01388, EC 1.1.1.26, 1.1.1.81). Catalysed by glyoxylate reductase: Fnod_1147; hydroxypyruvate reductase: Fnod_0103.
- D-Glycerate <=> 2-Phospho-D-glycerate. D-Glycerate + ATP <=> 2-Phospho-D-glycerate + ADP (R08572, EC 2.7.1.165). Catalysed by glycerate 2-kinase: Fnod_1253.
- alpha-D-Glucose 6-phosphate <=> beta-D-Glucose 6-phosphate (R02739, EC 5.3.1.9). Catalysed by glucose-6-phosphate isomerase: Fnod_0874.
- L-Glutamate <=> L-Glutamyl-tRNA(Glu). tRNA(Glu) + L-Glutamate + ATP <=> L-Glutamyl-tRNA(Glu) + Diphosphate + AMP (R05578, EC 6.1.1.24). Catalysed by nondiscriminating glutamyl-tRNA synthetase: Fnod_0678, Fnod_0777.
- Glyoxylate + L-Glutamate <=> 2-Oxoglutarate + Glycine. Glycine + 2-Oxoglutarate <=> Glyoxylate + L-Glutamate (R00372, EC 2.6.1.-). Catalysed by 2-aminoadipate transaminase: Fnod_0105.
- Glyoxylate <=> Glycine. L-Alanine + Glyoxylate <=> Pyruvate + Glycine (R00369, EC 2.6.1.-). Catalysed by 2-aminoadipate transaminase: Fnod_0105.
- Hydroxypyruvate <=> D-Glycerate. D-Glycerate + NADP+ <=> Hydroxypyruvate + NADPH + H+ (R01392, EC 1.1.1.81). Catalysed by hydroxypyruvate reductase: Fnod_0103.
- Uridine <=> alpha-D-Ribose 1-phosphate. Uridine + Orthophosphate <=> Uracil + alpha-D-Ribose 1-phosphate (R01876, EC 2.4.2.2). Catalysed by pyrimidine-nucleoside phosphorylase: Fnod_1488.
- D-Ribulose 1-phosphate <=> Glycerone phosphate. D-Ribulose 1-phosphate <=> Glycerone phosphate + Glycolaldehyde (R12696, EC 4.1.2.17). Catalysed by L-fuculose-phosphate aldolase: Fnod_0414.
- Nicotinate D-ribonucleotide <=> Deamino-NAD+. ATP + Nicotinate D-ribonucleotide <=> Diphosphate + Deamino-NAD+ (R03005, EC 2.7.7.18). Catalysed by nicotinate-nucleotide adenylyltransferase: Fnod_0367.
- Deamino-NAD+ <=> NAD+. ATP + Deamino-NAD+ + Ammonia <=> AMP + Diphosphate + NAD+ (R00189, EC 6.3.1.5). Catalysed by NAD+ synthase: Fnod_0878.
- Deamino-NAD+ <=> NAD+. ATP + Deamino-NAD+ + L-Glutamine + H2O <=> AMP + Diphosphate + NAD+ + L-Glutamate (R00257, EC 6.3.5.1). Catalysed by NAD+ synthase (glutamine-hydrolysing): Fnod_0767.
- L-Leucine <=> 4-Methyl-2-oxopentanoate. L-Leucine + 2-Oxoglutarate <=> 4-Methyl-2-oxopentanoate + L-Glutamate (R01090, EC 2.6.1.42). Catalysed by branched-chain amino acid aminotransferase: Fnod_0968.
- Oxaloacetate <=> Phosphoenolpyruvate. ATP + Oxaloacetate <=> ADP + Phosphoenolpyruvate + CO2 (R00341, EC 4.1.1.49). Catalysed by phosphoenolpyruvate carboxykinase (ATP): Fnod_1444.
- Oxaloacetate <=> L-Aspartate. L-Aspartate + 2-Oxoglutarate <=> Oxaloacetate + L-Glutamate (R00355, EC 2.6.1.1). Catalysed by aspartate aminotransferase: Fnod_0063, Fnod_0973, Fnod_1182.
- N-Acetyl-L-glutamate 5-semialdehyde <=> N-Acetylornithine. N-Acetylornithine + 2-Oxoglutarate <=> N-Acetyl-L-glutamate 5-semialdehyde + L-Glutamate (R02283, EC 2.6.1.11). Catalysed by acetylornithine/N-succinyldiaminopimelate aminotransferase: Fnod_0076.
- Anthraniloyl-CoA <=> 2-Methylquinolin-4-ol. Anthraniloyl-CoA + 2 Malonyl-CoA <=> 2-Methylquinolin-4-ol + 3 CO2 + 3 CoA (R12049, EC 2.3.1.-). Catalysed by acyl carrier protein: Fnod_0616, Fnod_0883.
- Indoleglycerol phosphate <=> Indole. Indoleglycerol phosphate <=> Indole + D-Glyceraldehyde 3-phosphate (R02340, EC 4.2.1.20). Catalysed by tryptophan synthase beta chain: Fnod_1254.
- 7,8-Dihydroneopterin 3'-triphosphate <=> 6-Carboxy-5,6,7,8-tetrahydropterin. 7,8-Dihydroneopterin 3'-triphosphate + H2O <=> 6-Carboxy-5,6,7,8-tetrahydropterin + Acetaldehyde + Triphosphate (R09959, EC 4.1.2.50). Catalysed by 6-pyruvoyltetrahydropterin/6-carboxytetrahydropterin synthase: Fnod_1780.
- 5,10-Methylenetetrahydrofolate <=> 5-Methyltetrahydrofolate. 5-Methyltetrahydrofolate + NAD+ <=> 5,10-Methylenetetrahydrofolate + NADH + H+ (R07168, EC 1.5.1.54). Catalysed by methylenetetrahydrofolate reductase (NADH): Fnod_1279.
- Thiamin monophosphate <=> Thiamine. Thiamin monophosphate + H2O <=> Thiamine + Orthophosphate (R02135, EC 3.1.3.1, 3.1.3.100). Catalysed by alkaline phosphatase: Fnod_0754; ribosome biogenesis GTPase / thiamine phosphate phosphatase: Fnod_1697.
- Thiamine <=> Thiamin diphosphate. ATP + Thiamine <=> AMP + Thiamin diphosphate (R00619, EC 2.7.6.2). Catalysed by thiamine pyrophosphokinase: Fnod_0949.
- Dethiobiotin <=> Biotin. Dethiobiotin + Sulfur donor + 2 S-Adenosyl-L-methionine + 2 e- + 2 H+ <=> Biotin + 2 L-Methionine + 2 5'-Deoxyadenosine (R01078, EC 2.8.1.6). Catalysed by biotin synthase: Fnod_0240.
- (Gal)1 (GlcNAc)2 (S)1 <=> (Gal)1 (GlcNAc)1 (S)1. G13074 + H2O <=> G01391 + N-Acetyl-D-glucosamine (R07809, EC 3.2.1.52). Catalysed by hexosaminidase: Fnod_0488.
- (Gal)1 (GlcNAc)2 (S)2 <=> (Gal)1 (GlcNAc)1 (S)1. G13073 + H2O <=> G01391 + N-Acetyl-D-glucosamine 6-sulfate (R07810, EC 3.2.1.52). Catalysed by hexosaminidase: Fnod_0488.
- S-Adenosyl-L-homocysteine <=> S-Ribosyl-L-homocysteine. S-Adenosyl-L-homocysteine + H2O <=> S-Ribosyl-L-homocysteine + Adenine (R00194, EC 3.2.2.9). Catalysed by adenosylhomocysteine nucleosidase: Fnod_0825.
- 7,8-Dihydroneopterin 3'-triphosphate <=> 6-Pyruvoyltetrahydropterin. 7,8-Dihydroneopterin 3'-triphosphate <=> 6-Pyruvoyltetrahydropterin + Triphosphate (R04286, EC 4.2.3.12). Catalysed by 6-pyruvoyltetrahydropterin/6-carboxytetrahydropterin synthase: Fnod_1780.
- Glycine + NAD+ <=> ADP-5-ethyl-4-methylthiazole-2-carboxylate. NAD+ + Glycine + Hydrogen sulfide <=> Nicotinamide + ADP-5-ethyl-4-methylthiazole-2-carboxylate + 3 H2O (R12026, EC 2.4.2.59). Catalysed by sulfide-dependent adenosine diphosphate thiazole synthase: Fnod_1422.
- Ammonia <=> L-Glutamine. ATP + L-Glutamate + Ammonia <=> ADP + Orthophosphate + L-Glutamine (R00253, EC 6.3.1.2). Catalysed by glutamine synthetase: Fnod_0261, Fnod_1449.
- Carbamoyl phosphate <=> L-Citrulline. Carbamoyl phosphate + L-Ornithine <=> Orthophosphate + L-Citrulline (R01398, EC 2.1.3.3). Catalysed by ornithine carbamoyltransferase: Fnod_0704.
- Indoleglycerol phosphate <=> L-Tryptophan. L-Serine + Indoleglycerol phosphate <=> L-Tryptophan + D-Glyceraldehyde 3-phosphate + H2O (R02722, EC 4.2.1.20). Catalysed by tryptophan synthase beta chain: Fnod_1254.
- (2R)-O-Phospho-3-sulfolactate <=> (2R)-3-Sulfolactate. (2R)-O-Phospho-3-sulfolactate + H2O <=> (2R)-3-Sulfolactate + Orthophosphate (R05789, EC 3.1.3.71). Catalysed by 2-phosphosulfolactate phosphatase: Fnod_0473.
- L-Tyrosine <=> 3-(4-Hydroxyphenyl)pyruvate. L-Tyrosine + 2-Oxoglutarate <=> 3-(4-Hydroxyphenyl)pyruvate + L-Glutamate (R00734, EC 2.6.1.1). Catalysed by aspartate aminotransferase: Fnod_0063, Fnod_0973, Fnod_1182.
- Propanoyl-CoA <=> Propenoyl-CoA. Electron-transferring flavoprotein + Propanoyl-CoA <=> Reduced electron-transferring flavoprotein + Propenoyl-CoA (R04432, EC 1.3.8.1). Catalysed by butyryl-CoA dehydrogenase: Fnod_0585.
- L-Serine <=> Pyruvate. L-Serine <=> Pyruvate + Ammonia (R00220, EC 4.3.1.17). Catalysed by L-serine dehydratase: Fnod_1474, Fnod_1475.
- D-Glucose 1-phosphate <=> dTDP-glucose. dTTP + D-Glucose 1-phosphate <=> Diphosphate + dTDP-glucose (R02328, EC 2.7.7.24). Catalysed by glucose-1-phosphate thymidylyltransferase: Fnod_1450.
- Decaprenol phosphate + UDP-N-acetyl-D-glucosamine <=> GlcNAc-pyrophosphoryldecaprenol. UDP-N-acetyl-D-glucosamine + Decaprenol phosphate <=> UMP + GlcNAc-pyrophosphoryldecaprenol (R12075, EC 2.7.8.35). Catalysed by UDP-GlcNAc:undecaprenyl-phosphate/decaprenyl-phosphate GlcNAc-1-phosphate transferase: Fnod_0442.
- GDP-4-dehydro-6-deoxy-D-mannose <=> GDP-4-amino-4,6-dideoxy-alpha-D-mannose. GDP-4-amino-4,6-dideoxy-alpha-D-mannose + 2-Oxoglutarate <=> GDP-4-dehydro-6-deoxy-D-mannose + L-Glutamate (R10460, EC 2.6.1.102). Catalysed by perosamine synthetase: Fnod_0665.
- 1-Acyl-sn-glycerol 3-phosphate <=> Phosphatidate. Phosphatidate + CoA <=> 1-Acyl-sn-glycerol 3-phosphate + Acyl-CoA (R02241, EC 2.3.1.51). Catalysed by 1-acyl-sn-glycerol-3-phosphate acyltransferase: Fnod_0928.
- Octanoyl-[acp] <=> [Glycine cleavage system H]-N6-octanoyl-L-lysine. Octanoyl-[acp] + Glycine cleavage system H <=> [Glycine cleavage system H]-N6-octanoyl-L-lysine + Acyl-carrier protein (R12428, EC 2.3.1.181). Catalysed by lipoyl(octanoyl) transferase: Fnod_1329.
- O-Phospho-L-serine <=> L-Serine. O-Phospho-L-serine + H2O <=> L-Serine + Orthophosphate (R00582, EC 3.1.3.3). Catalysed by phosphoserine phosphatase: Fnod_0369.
- Phenylpyruvate <=> L-Phenylalanine. L-Phenylalanine + 2-Oxoglutarate <=> Phenylpyruvate + L-Glutamate (R00694, EC 2.6.1.1). Catalysed by aspartate aminotransferase: Fnod_0063, Fnod_0973, Fnod_1182.
- alpha-D-Glucose 6-phosphate <=> D-Glucose 1-phosphate. D-Glucose 1-phosphate <=> alpha-D-Glucose 6-phosphate (R00959, EC 5.4.2.2). Catalysed by phosphoglucomutase: Fnod_0958.
- Phosphatidate <=> CDP-diacylglycerol. CTP + Phosphatidate <=> Diphosphate + CDP-diacylglycerol (R01799, EC 2.7.7.41). Catalysed by phosphatidate cytidylyltransferase: Fnod_1500.
- L-Ornithine <=> D-Ornithine (R00672, EC 5.1.1.12). Catalysed by ornithine racemase: Fnod_0263.
- L-Glutamate 5-semialdehyde <=> L-Glutamate. L-Glutamate 5-semialdehyde + NADP+ + H2O <=> L-Glutamate + NADPH + H+ (R13148, EC 1.2.1.88). Catalysed by 1-pyrroline-5-carboxylate dehydrogenase: Fnod_1641.
- L-Ornithine <=> Putrescine. L-Ornithine <=> Putrescine + CO2 (R00670, EC 4.1.1.17). Catalysed by ornithine decarboxylase: Fnod_0684.
- UDP-N-acetyl-alpha-D-glucosamine <=> UDP-N-acetyl-D-mannosamine (R00420, EC 5.1.3.14). Catalysed by UDP-N-acetylglucosamine 2-epimerase (non-hydrolysing): Fnod_0229.
- UDP-alpha-D-galactose <=> UDP-alpha-D-galactofuranose (R00505, EC 5.4.99.9). Catalysed by UDP-galactopyranose mutase: Fnod_1454.
- Ubiquinone + NADH + H+ => Ubiquinol + NAD+. Ubiquinone + NADH + H+ + 4 H+ <=> Ubiquinol + NAD+ + 4 H+ (R11945, EC 7.1.1.2). Catalysed by NADH-quinone oxidoreductase subunit B: Fnod_1739; NADH-quinone oxidoreductase subunit C: Fnod_1738; NADH-quinone oxidoreductase subunit D: Fnod_1737; NADH-quinone oxidoreductase subunit E: Fnod_0992, Fnod_0995; NADH-quinone oxidoreductase subunit F: Fnod_0993; NADH-quinone oxidoreductase subunit H: Fnod_1740.
- D-Ribose 5-phosphate <=> 5-Phospho-alpha-D-ribose 1-diphosphate. ATP + D-Ribose 5-phosphate <=> AMP + 5-Phospho-alpha-D-ribose 1-diphosphate (R01049, EC 2.7.6.1). Catalysed by ribose-phosphate pyrophosphokinase: Fnod_0604.
- D-Ribose 5-phosphate + D-Glyceraldehyde 3-phosphate + L-Glutamine <=> Pyridoxal phosphate. D-Ribose 5-phosphate + D-Glyceraldehyde 3-phosphate + L-Glutamine <=> Pyridoxal phosphate + L-Glutamate + 3 H2O + Orthophosphate (R10089, EC 4.3.3.6). Catalysed by pyridoxal 5'-phosphate synthase pdxS subunit: Fnod_1751; pyridoxal 5'-phosphate synthase pdxT subunit: Fnod_1750.
- 2-Oxoadipate <=> Glutaryl-CoA. 2-Oxoadipate + CoA + NAD+ <=> Glutaryl-CoA + CO2 + NADH + H+ (R01933, EC 1.2.1.-). Catalysed by dihydrolipoyl dehydrogenase: Fnod_0230.
- 4,4'-Diaponeurosporenic acid <=> Glucosyl-4,4'-diaponeurosporenoate (R07655, EC 2.4.1.-). Catalysed by 4,4'-diaponeurosporenoate glycosyltransferase: Fnod_0550.
- Malonyl-[acyl-carrier protein] + Hexadecanoyl-[acp] <=> 3-Oxostearoyl-[acp]. Hexadecanoyl-[acp] + Malonyl-[acyl-carrier protein] <=> 3-Oxostearoyl-[acp] + Acyl-carrier protein + CO2 (R07762, EC 2.3.1.179). Catalysed by 3-oxoacyl-[acyl-carrier-protein] synthase II: Fnod_0614.
- 3-Oxostearoyl-[acp] <=> (3R)-3-Hydroxyoctadecanoyl-[acyl-carrier protein]. 3-Oxostearoyl-[acp] + NADPH + H+ <=> (3R)-3-Hydroxyoctadecanoyl-[acyl-carrier protein] + NADP+ (R07763, EC 1.1.1.100). Catalysed by 3-oxoacyl-[acyl-carrier protein] reductase: Fnod_0313, Fnod_0609.
- (3R)-3-Hydroxyoctadecanoyl-[acyl-carrier protein] <=> (2E)-Octadecenoyl-[acp]. (3R)-3-Hydroxyoctadecanoyl-[acyl-carrier protein] <=> (2E)-Octadecenoyl-[acp] + H2O (R07764, EC 2.3.1.-, 4.2.1.-). Catalysed by 3-hydroxyacyl-[acyl-carrier-protein] dehydratase: Fnod_0613.
- (2E)-Octadecenoyl-[acp] <=> Octadecanoyl-[acyl-carrier protein]. (2E)-Octadecenoyl-[acp] + NADH + H+ <=> Octadecanoyl-[acyl-carrier protein] + NAD+ (R07765, EC 1.3.1.9). Catalysed by enoyl-[acyl-carrier protein] reductase II: Fnod_0612.
- Pantetheine 4'-phosphate <=> Dephospho-CoA. Dephospho-CoA + H2O <=> Pantetheine 4'-phosphate + AMP (R03036, EC 3.6.1.9). Catalysed by nucleoside triphosphate diphosphatase: Fnod_1015.
- Butanoyl-CoA <=> Acetoacetyl-CoA. Butanoyl-CoA + Acetoacetate <=> Butanoic acid + Acetoacetyl-CoA (R01365, EC 2.8.3.9). Catalysed by acetate CoA/acetoacetate CoA-transferase alpha subunit: Fnod_0212; acetate CoA/acetoacetate CoA-transferase beta subunit: Fnod_0211.
- Acetoacetyl-CoA <=> Acetoacetate. Acetoacetyl-CoA + Acetate <=> Acetoacetate + Acetyl-CoA (R01359, EC 2.8.3.8). Catalysed by acetate CoA/acetoacetate CoA-transferase alpha subunit: Fnod_0212; acetate CoA/acetoacetate CoA-transferase beta subunit: Fnod_0211.
- Propanoyl-CoA <=> Propanoyl phosphate. Propanoyl-CoA + Orthophosphate <=> Propanoyl phosphate + CoA (R00921, EC 2.3.1.8). Catalysed by putative phosphotransacetylase: Fnod_1199.
- Fumarate <=> L-Aspartate. L-Aspartate <=> Fumarate + Ammonia (R00490, EC 4.3.1.1). Catalysed by aspartate ammonia-lyase: Fnod_0246.
- L-Glutamate <=> L-Glutamine. L-Glutamine + H2O <=> L-Glutamate + Ammonia (R00256, EC 3.5.1.2). Catalysed by phosphoribosylformylglycinamidine synthase subunit PurQ / glutaminase: Fnod_1096.
- L-Glutamate <=> D-Glutamate (R00260, EC 5.1.1.3). Catalysed by glutamate racemase: Fnod_1160.
- 2-Oxoglutarate <=> L-Glutamate. 2 L-Glutamate + NADP+ <=> L-Glutamine + 2-Oxoglutarate + NADPH + H+ (R00114, EC 1.4.1.13). Catalysed by glutamate synthase (NADPH) small chain: Fnod_1736.
- L-Glutamate <=> (S)-1-Pyrroline-5-carboxylate. (S)-1-Pyrroline-5-carboxylate + NAD+ + 2 H2O <=> L-Glutamate + NADH + H+ (R00707, EC 1.2.1.88). Catalysed by 1-pyrroline-5-carboxylate dehydrogenase: Fnod_1641.
- 2-Oxoglutarate <=> L-Glutamate. L-Glutamate + NAD+ + H2O <=> 2-Oxoglutarate + Ammonia + NADH + H+ (R00243, EC 1.4.1.3). Catalysed by glutamate dehydrogenase (NAD(P)+): Fnod_1064.
- (4R)-4-Hydroxy-2-oxoglutarate <=> L-erythro-4-Hydroxyglutamate. L-erythro-4-Hydroxyglutamate + 2-Oxoglutarate <=> (4R)-4-Hydroxy-2-oxoglutarate + L-Glutamate (R05052, EC 2.6.1.1). Catalysed by aspartate aminotransferase: Fnod_0063, Fnod_0973, Fnod_1182.
- L-erythro-4-Hydroxyglutamate <=> L-1-Pyrroline-3-hydroxy-5-carboxylate. L-1-Pyrroline-3-hydroxy-5-carboxylate + NAD+ + 2 H2O <=> L-erythro-4-Hydroxyglutamate + NADH + H+ (R04444, EC 1.2.1.88). Catalysed by 1-pyrroline-5-carboxylate dehydrogenase: Fnod_1641.
- L-erythro-4-Hydroxyglutamate <=> L-1-Pyrroline-3-hydroxy-5-carboxylate. L-1-Pyrroline-3-hydroxy-5-carboxylate + NADP+ + 2 H2O <=> L-erythro-4-Hydroxyglutamate + NADPH + H+ (R04445, EC 1.2.1.88). Catalysed by 1-pyrroline-5-carboxylate dehydrogenase: Fnod_1641.
- L-erythro-4-Hydroxyglutamate <=> L-4-Hydroxyglutamate semialdehyde. L-erythro-4-Hydroxyglutamate + NADH + H+ <=> L-4-Hydroxyglutamate semialdehyde + NAD+ + H2O (R05051, EC 1.2.1.88). Catalysed by 1-pyrroline-5-carboxylate dehydrogenase: Fnod_1641.
- L-Serine + Glyoxylate <=> Glycine + Hydroxypyruvate. L-Serine + Pyruvate <=> Hydroxypyruvate + L-Alanine (R00585, EC 2.6.1.51). Catalysed by serine---pyruvate transaminase: Fnod_0104.
- Glycine <=> L-2-Amino-3-oxobutanoic acid. Acetyl-CoA + Glycine <=> CoA + L-2-Amino-3-oxobutanoic acid (R00371, EC 2.3.1.29). Catalysed by glycine C-acetyltransferase: Fnod_1307.
- L-Threonine <=> L-2-Amino-3-oxobutanoic acid. L-Threonine + NAD+ <=> L-2-Amino-3-oxobutanoic acid + NADH + H+ (R01465, EC 1.1.1.103). Catalysed by threonine 3-dehydrogenase: Fnod_1306.
- Ammonia <=> Hydroxylamine. Ammonia + NAD+ + H2O <=> Hydroxylamine + NADH + H+ (R00143, EC 1.7.99.1). Catalysed by hydroxylamine reductase: Fnod_1302.
- Ammonia <=> Carbamoyl phosphate. ATP + Ammonia + HCO3- <=> ADP + Carbamoyl phosphate + H2O (R00150, EC 2.7.2.2). Catalysed by carbamate kinase: Fnod_1788.
- Acetyl phosphate <=> Acetate. Acetyl phosphate + H2O <=> Acetate + Orthophosphate (R00317, EC 3.6.1.7). Catalysed by acylphosphatase: Fnod_1283.
- Pyruvate <=> (S)-Lactate. (S)-Lactate + NAD+ <=> Pyruvate + NADH + H+ (R00703, EC 1.1.1.27). Catalysed by L-lactate dehydrogenase: Fnod_1175.
- Pyruvate <=> L-Cysteine. L-Cysteine + H2O <=> Hydrogen sulfide + Pyruvate + Ammonia (R00782, EC 4.4.1.13). Catalysed by cysteine-S-conjugate beta-lyase: Fnod_0217.
- L-Cystine <=> Thiocysteine. L-Cystine + H2O <=> Pyruvate + Ammonia + Thiocysteine (R02408, EC 4.4.1.13). Catalysed by cysteine-S-conjugate beta-lyase: Fnod_0217.
- L-Cysteate <=> 3-Sulfopyruvate. L-Cysteate + 2-Oxoglutarate <=> 3-Sulfopyruvate + L-Glutamate (R02433, EC 2.6.1.1). Catalysed by aspartate aminotransferase: Fnod_0063, Fnod_0973, Fnod_1182.
- D-Alanine <=> D-Alanyl-D-alanine. ATP + 2 D-Alanine <=> ADP + Orthophosphate + D-Alanyl-D-alanine (R01150, EC 6.3.2.4). Catalysed by D-alanine-D-alanine ligase: Fnod_1588.
- 3-Sulfinylpyruvate <=> 3-Sulfino-L-alanine. 3-Sulfino-L-alanine + 2-Oxoglutarate <=> 3-Sulfinylpyruvate + L-Glutamate (R02619, EC 2.6.1.1). Catalysed by aspartate aminotransferase: Fnod_0063, Fnod_0973, Fnod_1182.
- Mercaptopyruvate <=> L-Cysteine. L-Cysteine + 2-Oxoglutarate <=> Mercaptopyruvate + Glutamate (R00896, EC 2.6.1.1). Catalysed by aspartate aminotransferase: Fnod_0063, Fnod_0973, Fnod_1182.
- Oxaloacetate <=> Pyruvate. Oxaloacetate + 2 Sodium cation <=> Pyruvate + CO2 + 2 Sodium cation (R12212, EC 7.2.4.2). Catalysed by oxaloacetate decarboxylase (Na+ extruding) subunit alpha: Fnod_1755; carboxybiotin decarboxylase: Fnod_1275, Fnod_1310.
- Glyoxylate <=> Glycolate. Glycolate + NAD+ <=> Glyoxylate + NADH + H+ (R00717, EC 1.1.1.26). Catalysed by glyoxylate reductase: Fnod_1147.
- 2-Oxoglutarate <=> Succinyl-CoA. 2-Oxoglutarate + CoA + NAD+ <=> Succinyl-CoA + CO2 + NADH + H+ (R08549, EC 1.2.1.105). Catalysed by dihydrolipoyl dehydrogenase: Fnod_0230.
- D-Glutamate <=> D-Glutamine. D-Glutamine + H2O <=> D-Glutamate + Ammonia (R01579, EC 3.5.1.2). Catalysed by phosphoribosylformylglycinamidine synthase subunit PurQ / glutaminase: Fnod_1096.
- 5'-Methylthioadenosine <=> 5'-S-Methyl-5'-thioinosine. 5'-Methylthioadenosine + H2O <=> 5'-S-Methyl-5'-thioinosine + Ammonia (R09660, EC 3.5.4.31). Catalysed by 5-methylthioadenosine/S-adenosylhomocysteine deaminase: Fnod_0346.
- 2-Methylpropanoyl-CoA <=> 2-Methylprop-2-enoyl-CoA. 2-Methylpropanoyl-CoA + Acceptor <=> 2-Methylprop-2-enoyl-CoA + Reduced acceptor (R02661, EC 1.3.8.1). Catalysed by butyryl-CoA dehydrogenase: Fnod_0585.
- Mandelonitrile <=> Prunasin. Prunasin + H2O <=> Mandelonitrile + D-Glucose (R02558, EC 3.2.1.21). Catalysed by beta-glucosidase: Fnod_0287, Fnod_1599; beta-glucosidase: Fnod_1530.
- Prunasin <=> Amygdalin. Prunasin + D-Glucose <=> Amygdalin + H2O (R02985, EC 3.2.1.21). Catalysed by beta-glucosidase: Fnod_0287, Fnod_1599; beta-glucosidase: Fnod_1530.
- Quercetin <=> Isoquercitrin. Isoquercitrin + H2O <=> Quercetin + beta-D-Glucose (R13065, EC 3.2.1.21). Catalysed by beta-glucosidase: Fnod_0287, Fnod_1599; beta-glucosidase: Fnod_1530.
- Itaconate <=> Itaconyl-CoA. ATP + Itaconate + CoA <=> ADP + Orthophosphate + Itaconyl-CoA (R02404, EC 6.2.1.5). Catalysed by succinyl-CoA synthetase alpha subunit: Fnod_1379; succinyl-CoA synthetase beta subunit: Fnod_1378.
- Glycerone phosphate <=> Methylglyoxal. Glycerone phosphate <=> Methylglyoxal + Orthophosphate (R01016, EC 4.2.3.3). Catalysed by methylglyoxal synthase: Fnod_1481.
- D-Fructose 6-phosphate <=> D-Fructose 1,6-bisphosphate. Diphosphate + D-Fructose 6-phosphate <=> Orthophosphate + D-Fructose 1,6-bisphosphate (R00764, EC 2.7.1.90). Catalysed by ATP-dependent phosphofructokinase / diphosphate-dependent phosphofructokinase: Fnod_1343, Fnod_1550.
- GTP <=> GMP. GTP + H2O <=> GMP + Diphosphate (R00426, EC 3.6.1.9). Catalysed by nucleoside triphosphate diphosphatase: Fnod_1015.
- GTP <=> Guanosine 3'-diphosphate 5'-triphosphate. ATP + GTP <=> AMP + Guanosine 3'-diphosphate 5'-triphosphate (R00429, EC 2.7.6.5). Catalysed by GTP diphosphokinase / guanosine-3',5'-bis(diphosphate) 3'-diphosphatase: Fnod_1083.
- Guanosine 3',5'-bis(diphosphate) <=> GDP. Guanosine 3',5'-bis(diphosphate) + H2O <=> GDP + Diphosphate (R00336, EC 3.1.7.2). Catalysed by GTP diphosphokinase / guanosine-3',5'-bis(diphosphate) 3'-diphosphatase: Fnod_1083.
- GTP <=> 3',5'-Cyclic GMP. GTP <=> 3',5'-Cyclic GMP + Diphosphate (R00434, EC 4.6.1.1). Catalysed by adenylate cyclase: Fnod_0015, Fnod_0016.
- Guanine <=> GMP. GMP + Diphosphate <=> Guanine + 5-Phospho-alpha-D-ribose 1-diphosphate (R01229, EC 2.4.2.8). Catalysed by hypoxanthine phosphoribosyltransferase: Fnod_1773.
- Xanthine <=> Xanthosine 5'-phosphate. Xanthosine 5'-phosphate + Diphosphate <=> Xanthine + 5-Phospho-alpha-D-ribose 1-diphosphate (R02142, EC 2.4.2.8). Catalysed by hypoxanthine phosphoribosyltransferase: Fnod_1773.
- Xanthosine 5'-phosphate <=> Xanthosine. Xanthosine 5'-phosphate + H2O <=> Xanthosine + Orthophosphate (R02719, EC 3.1.3.5). Catalysed by 5'/3'-nucleotidase: Fnod_0953; 5'-nucleotidase / UDP-sugar diphosphatase: Fnod_0639.
- Xanthosine <=> Xanthine. Xanthosine + Orthophosphate <=> Xanthine + alpha-D-Ribose 1-phosphate (R02297, EC 2.4.2.1). Catalysed by purine-nucleoside phosphorylase: Fnod_0264, Fnod_0373.
- dGTP <=> dGMP. dGTP + H2O <=> dGMP + Diphosphate (R01855, EC 3.6.1.-). Catalysed by XTP/dITP diphosphohydrolase: Fnod_1526.
- Deoxyguanosine <=> dGMP. dGMP + H2O <=> Deoxyguanosine + Orthophosphate (R01968, EC 3.1.3.5). Catalysed by 5'/3'-nucleotidase: Fnod_0953; 5'-nucleotidase / UDP-sugar diphosphatase: Fnod_0639.
- Deoxyguanosine <=> Guanine. Deoxyguanosine + Orthophosphate <=> Guanine + 2-Deoxy-D-ribose 1-phosphate (R01969, EC 2.4.2.1). Catalysed by purine-nucleoside phosphorylase: Fnod_0264, Fnod_0373.
- GTP <=> dGTP. GTP + Formate <=> dGTP + CO2 + H2O (R11633, EC 1.1.98.6). Catalysed by ribonucleoside-triphosphate reductase (formate): Fnod_1249.
- Tetrahydrofolate <=> Folinic acid. Folinic acid + L-Glutamate <=> Tetrahydrofolate + N-Formyl-L-glutamate (R03189, EC 2.1.2.5). Catalysed by glutamate formiminotransferase / 5-formyltetrahydrofolate cyclo-ligase: Fnod_0808.
- Folinic acid <=> 5,10-Methenyltetrahydrofolate. ATP + Folinic acid + H+ <=> ADP + Orthophosphate + 5,10-Methenyltetrahydrofolate (R02301, EC 6.3.3.2). Catalysed by glutamate formiminotransferase / 5-formyltetrahydrofolate cyclo-ligase: Fnod_0808.
- Tetrahydrofolate <=> 10-Formyltetrahydrofolate. L-Methionyl-tRNA + 10-Formyltetrahydrofolate <=> Tetrahydrofolate + N-Formylmethionyl-tRNA (R03940, EC 2.1.2.9). Catalysed by methionyl-tRNA formyltransferase: Fnod_0907.
- Tetrahydrofolate <=> 5,10-Methenyltetrahydrofolate. 5'-Phosphoribosylglycinamide + 5,10-Methenyltetrahydrofolate + H2O <=> 5'-Phosphoribosyl-N-formylglycinamide + Tetrahydrofolate (R04326, EC 2.1.2.2). Catalysed by phosphoribosylglycinamide formyltransferase 1: Fnod_1674.
- Adenosine <=> Adenine. Adenosine + Orthophosphate <=> Adenine + alpha-D-Ribose 1-phosphate (R01561, EC 2.4.2.1). Catalysed by purine-nucleoside phosphorylase: Fnod_0264, Fnod_0373; purine-nucleoside/S-methyl-5'-thioadenosine phosphorylase / adenosine deaminase: Fnod_0213.
- AMP <=> Adenine. AMP + Diphosphate <=> Adenine + 5-Phospho-alpha-D-ribose 1-diphosphate (R00190, EC 2.4.2.7). Catalysed by adenine phosphoribosyltransferase: Fnod_0873.
- ATP <=> AMP. ATP + H2O <=> AMP + Diphosphate (R00087, EC 3.6.1.9). Catalysed by nucleoside triphosphate diphosphatase: Fnod_1015.
- ATP <=> 3',5'-Cyclic AMP. ATP <=> 3',5'-Cyclic AMP + Diphosphate (R00089, EC 4.6.1.1). Catalysed by adenylate cyclase: Fnod_0015, Fnod_0016.
- dADP <=> dAMP. ATP + dAMP <=> ADP + dADP (R01547, EC 2.7.4.3). Catalysed by adenylate kinase: Fnod_1117.
- dAMP <=> Deoxyadenosine. dAMP + H2O <=> Deoxyadenosine + Orthophosphate (R02088, EC 3.1.3.5). Catalysed by 5'/3'-nucleotidase: Fnod_0953; 5'-nucleotidase / UDP-sugar diphosphatase: Fnod_0639.
- Deoxyadenosine <=> Adenine. Deoxyadenosine + Orthophosphate <=> Adenine + 2-Deoxy-D-ribose 1-phosphate (R02557, EC 2.4.2.1). Catalysed by purine-nucleoside phosphorylase: Fnod_0264, Fnod_0373.
- ATP <=> dATP. ATP + Formate <=> dATP + CO2 + H2O (R11634, EC 1.1.98.6). Catalysed by ribonucleoside-triphosphate reductase (formate): Fnod_1249.
- Cob(I)yrinate a,c diamide <=> Adenosyl cobyrinate a,c diamide. Cob(I)yrinate a,c diamide + ATP <=> Adenosyl cobyrinate a,c diamide + Triphosphate (R05220, EC 2.5.1.17). Catalysed by cob(I)alamin adenosyltransferase: Fnod_0130; cob(I)alamin adenosyltransferase: Fnod_1373.
- 1-(5'-Phosphoribosyl)-5-amino-4-imidazolecarboxamide <=> 5-Amino-4-imidazolecarboxyamide. 1-(5'-Phosphoribosyl)-5-amino-4-imidazolecarboxamide + Diphosphate <=> 5-Amino-4-imidazolecarboxyamide + 5-Phospho-alpha-D-ribose 1-diphosphate (R04378, EC 2.4.2.7). Catalysed by adenine phosphoribosyltransferase: Fnod_0873.
- Hypoxanthine <=> Deoxyinosine. Deoxyinosine + Orthophosphate <=> Hypoxanthine + 2-Deoxy-D-ribose 1-phosphate (R02748, EC 2.4.2.1). Catalysed by purine-nucleoside phosphorylase: Fnod_0264, Fnod_0373.
- IMP <=> Hypoxanthine. IMP + Diphosphate <=> Hypoxanthine + 5-Phospho-alpha-D-ribose 1-diphosphate (R01132, EC 2.4.2.8). Catalysed by hypoxanthine phosphoribosyltransferase: Fnod_1773.
- Dimethylallyl diphosphate <=> tRNA containing 6-isopentenyladenosine. Dimethylallyl diphosphate + tRNA adenine <=> Diphosphate + tRNA containing 6-isopentenyladenosine (R01122, EC 2.5.1.75). Catalysed by tRNA dimethylallyltransferase: Fnod_0276.
- 2-Oxobutanoate <=> Propanoyl-CoA. 2 Oxidized ferredoxin + 2-Oxobutanoate + CoA <=> 2 Reduced ferredoxin + Propanoyl-CoA + CO2 + 2 H+ (R01199, EC 1.2.7.1). Catalysed by pyruvate ferredoxin oxidoreductase alpha subunit: Fnod_0864; pyruvate ferredoxin oxidoreductase beta subunit: Fnod_0863; pyruvate ferredoxin oxidoreductase delta subunit: Fnod_0865; pyruvate ferredoxin oxidoreductase gamma subunit: Fnod_0866.
- D-Fructose 1-phosphate <=> Glycerone phosphate. D-Fructose 1-phosphate <=> Glycerone phosphate + D-Glyceraldehyde (R02568, EC 4.1.2.13). Catalysed by fructose-bisphosphate aldolase, class II: Fnod_0761.
- D-Fructose 1-phosphate <=> D-Fructose 1,6-bisphosphate. ATP + D-Fructose 1-phosphate <=> ADP + D-Fructose 1,6-bisphosphate (R13203, EC 2.7.1.56). Catalysed by 1-phosphofructokinase: Fnod_0971.
- alpha-D-Glucose <=> beta-D-Glucose (R01602, EC 5.1.3.3). Catalysed by aldose 1-epimerase: Fnod_1210.
- beta-D-Glucose <=> beta-D-Glucose 6-phosphate. ATP + beta-D-Glucose <=> ADP + beta-D-Glucose 6-phosphate (R01600, EC 2.7.1.2). Catalysed by glucokinase: Fnod_0088.
- CTP <=> CMP. CTP + H2O <=> CMP + Diphosphate (R00515, EC 3.6.1.9, 3.6.1.-). Catalysed by nucleoside triphosphate diphosphatase: Fnod_1015; nucleoside triphosphate pyrophosphatase: Fnod_0177.
- CMP <=> Cytidine. CMP + H2O <=> Cytidine + Orthophosphate (R00511, EC 3.1.3.5). Catalysed by 5'/3'-nucleotidase: Fnod_0953; 5'-nucleotidase / UDP-sugar diphosphatase: Fnod_0639.
- Cytidine <=> Uridine. Cytidine + H2O <=> Uridine + Ammonia (R01878, EC 3.5.4.5). Catalysed by cytidine deaminase: Fnod_1001.
- Uracil <=> Pseudouridine 5'-phosphate. Uracil + D-Ribose 5-phosphate <=> Pseudouridine 5'-phosphate + H2O (R01055, EC 4.2.1.70). Catalysed by pseudouridylate synthase: Fnod_1187.
- Cytidine <=> Cytosine. Cytidine + Orthophosphate <=> Cytosine + alpha-D-Ribose 1-phosphate (R02296, EC 2.4.2.2). Catalysed by pyrimidine-nucleoside phosphorylase: Fnod_1488.
- CMP <=> Cytidine. ATP + Cytidine <=> ADP + CMP (R00513, EC 2.7.1.48). Catalysed by uridine kinase: Fnod_0134, Fnod_0453.
- CMP <=> Cytidine. UTP + Cytidine <=> UDP + CMP (R00516). Catalysed by uridine kinase: Fnod_0134, Fnod_0453.
- CMP <=> Cytidine. GTP + Cytidine <=> GDP + CMP (R00517, EC 2.7.1.48). Catalysed by uridine kinase: Fnod_0134, Fnod_0453.
- CMP <=> Cytidine. dATP + Cytidine <=> dADP + CMP (R01548). Catalysed by uridine kinase: Fnod_0134, Fnod_0453.
- CMP <=> Cytidine. dGTP + Cytidine <=> dGDP + CMP (R02091). Catalysed by uridine kinase: Fnod_0134, Fnod_0453.
- CMP <=> Cytidine. dCTP + Cytidine <=> dCDP + CMP (R02371). Catalysed by uridine kinase: Fnod_0134, Fnod_0453.
- CMP <=> Cytidine. dUTP + Cytidine <=> dUDP + CMP (R02372). Catalysed by uridine kinase: Fnod_0134, Fnod_0453.
- CDP <=> CMP. ATP + CMP <=> ADP + CDP (R00512, EC 2.7.4.25). Catalysed by CMP/dCMP kinase: Fnod_1232.
- dUDP <=> dUMP. ATP + dUMP <=> ADP + dUDP (R02098, EC 2.7.4.9). Catalysed by dTMP kinase: Fnod_0696.
- dUMP <=> dCMP. dCMP + H2O <=> dUMP + Ammonia (R01663, EC 3.5.4.12). Catalysed by dCMP deaminase: Fnod_0042.
- dUTP <=> UTP. UTP + Formate <=> dUTP + CO2 + H2O (R11635, EC 1.1.98.6). Catalysed by ribonucleoside-triphosphate reductase (formate): Fnod_1249.
- CTP <=> dCTP. CTP + Formate <=> dCTP + CO2 + H2O (R11636, EC 1.1.98.6). Catalysed by ribonucleoside-triphosphate reductase (formate): Fnod_1249.
- L-Lysine <=> (3S)-3,6-Diaminohexanoate (R00461, EC 5.4.3.2). Catalysed by lysine 2,3-aminomutase: Fnod_0207.
- (3S)-3,6-Diaminohexanoate <=> (3S,5S)-3,5-Diaminohexanoate (R03275, EC 5.4.3.3). Catalysed by beta-lysine 5,6-aminomutase alpha subunit: Fnod_0203; beta-lysine 5,6-aminomutase beta subunit: Fnod_0202.
- (3S,5S)-3,5-Diaminohexanoate <=> (S)-5-Amino-3-oxohexanoic acid. (3S,5S)-3,5-Diaminohexanoate + H2O + NAD+ <=> (S)-5-Amino-3-oxohexanoic acid + Ammonia + NADH + H+ (R03349, EC 1.4.1.11). Catalysed by L-erythro-3,5-diaminohexanoate dehydrogenase: Fnod_0208.
- (S)-5-Amino-3-oxohexanoic acid <=> L-3-Aminobutyryl-CoA. (S)-5-Amino-3-oxohexanoic acid + Acetyl-CoA <=> L-3-Aminobutyryl-CoA + Acetoacetate (R10564, EC 2.3.1.247). Catalysed by 3-keto-5-aminohexanoate cleavage enzyme: Fnod_0209.
- L-3-Aminobutyryl-CoA <=> Crotonoyl-CoA. L-3-Aminobutyryl-CoA <=> Crotonoyl-CoA + Ammonia (R03030, EC 4.3.1.14). Catalysed by 3-aminobutyryl-CoA ammonia-lyase: Fnod_0210.
- 5-Aminopentanoate <=> D-Proline (R02825, EC 1.4.1.12). Catalysed by 2,4-diaminopentanoate dehydrogenase: Fnod_1646.
- Glutaconyl-1-CoA <=> Crotonoyl-CoA. Glutaconyl-1-CoA <=> Crotonoyl-CoA + CO2 (R03028, EC 1.3.8.6, 7.2.4.5). Catalysed by carboxybiotin decarboxylase: Fnod_1275, Fnod_1310.
- D-Lysine <=> (2R,5S)-2,5-Diaminohexanoate (R02852, EC 5.4.3.3). Catalysed by beta-lysine 5,6-aminomutase alpha subunit: Fnod_0203; beta-lysine 5,6-aminomutase beta subunit: Fnod_0202.
- (2R,5S)-2,5-Diaminohexanoate <=> 2-Amino-5-oxohexanoate. (2R,5S)-2,5-Diaminohexanoate + H2O + NAD+ <=> 2-Amino-5-oxohexanoate + Ammonia + NADH + H+ (R04687, EC 1.4.1.12). Catalysed by 2,4-diaminopentanoate dehydrogenase: Fnod_1646.
- (2R,5S)-2,5-Diaminohexanoate <=> 2-Amino-5-oxohexanoate. (2R,5S)-2,5-Diaminohexanoate + H2O + NADP+ <=> 2-Amino-5-oxohexanoate + Ammonia + NADPH + H+ (R04688, EC 1.4.1.12). Catalysed by 2,4-diaminopentanoate dehydrogenase: Fnod_1646.
- L-Serine <=> Dehydroalanine. L-Serine <=> Dehydroalanine + H2O (R00590, EC 4.3.1.17). Catalysed by L-serine dehydratase: Fnod_1474, Fnod_1475.
- L-Serine <=> 5,10-Methylenetetrahydromethanopterin. L-Serine + 5,6,7,8-Tetrahydromethanopterin <=> 5,10-Methylenetetrahydromethanopterin + Glycine + H2O (R09099, EC 2.1.2.1). Catalysed by glycine hydroxymethyltransferase: Fnod_0085.
- Chitobiose <=> N-Acetyl-D-glucosamine. Chitobiose + H2O <=> 2 N-Acetyl-D-glucosamine (R00022, EC 3.2.1.52). Catalysed by hexosaminidase: Fnod_0488.
- alpha-D-Ribose 1-phosphate <=> D-Ribose 5-phosphate (R01057, EC 5.4.2.2). Catalysed by phosphoglucomutase: Fnod_0958.
- UMP <=> UTP. UTP + H2O <=> UMP + Diphosphate (R00662, EC 3.6.1.9, 3.6.1.-). Catalysed by nucleoside triphosphate diphosphatase: Fnod_1015; nucleoside triphosphate pyrophosphatase: Fnod_0177.
